A KEGG organism pathway
Organism: Helianthus annuus (common sunflower) (Eukaryotes > Plants > Eudicots > Daisy family)
Genes are placed on KEGG's reference pathway by orthology. The organism may not use every step.

## Reaction sequence 1
Step 1: Sulfate => Adenylyl sulfate. ATP + Sulfate <=> Diphosphate + Adenylyl sulfate (R00529, EC 2.7.7.4). Catalysed by 3'-phosphoadenosine 5'-phosphosulfate synthase: 110865893, 110885335, 110908142, 110915999.
Step 2: Adenylyl sulfate => Sulfite. AMP + Sulfite + Glutathione disulfide <=> Adenylyl sulfate + 2 Glutathione (R05717, EC 1.8.4.9). Catalysed by adenylyl-sulfate reductase (glutathione): 110910798, 110918325, 110939621.
Step 3: Sulfite => Hydrogen sulfide. Hydrogen sulfide + 6 Oxidized ferredoxin + 3 H2O <=> Sulfite + 6 Reduced ferredoxin + 6 H+ (R00859, EC 1.8.7.1). Catalysed by sulfite reductase (ferredoxin): 110865645, 110908380.

## Further reactions
Adenylyl sulfate => 3'-Phosphoadenylyl sulfate. ATP + Adenylyl sulfate <=> ADP + 3'-Phosphoadenylyl sulfate (R00509, EC 2.7.1.25). Catalysed by adenylylsulfate kinase: 110865492, 110891325, 110895436, 110898136, 110911024, 110939696; 3'-phosphoadenosine 5'-phosphosulfate synthase: 110865893, 110885335, 110908142, 110915999.
Hydrogen sulfide => L-Cysteine. O-Acetyl-L-serine + Hydrogen sulfide <=> L-Cysteine + Acetate (R00897, EC 2.5.1.47). Catalysed by cysteine synthase: 110879587, 110885058, 110885059, 110918288, 110927332, 110942118; L-3-cyanoalanine synthase/ cysteine synthase: 110864795, 110937631.

Name of this pathway: Sulfur cycle - Helianthus annuus (common sunflower)
KEGG pathway han01320
Class: Pathway map

Sulfur is one of the six most common chemical elements CHNOPS that constitute living organisms. This map shows a biogeochemical cycle of sulfur compounds and how different microorganisms are responsible for chemical transformations under different environments including atmospheric, hydrospheric and lithospheric environments. Details of chemical reactions and responsible enzymes are shown in map00920 for Sulfur metabolism. Here chemical transformations are represented by KEGG modules, including sulfur reduction from elemental sulfur to hydrogen sulfide by sulfur-reducing bacteria and archaea, sulfide oxidation from hydrogen sulfide to elemental sulfur by sulfur-oxidizing phototrophs, sulfur oxidataion from thiosulfate to sulfate by sulfur-oxidizing chemotrophs, dissimilatory sulfate reduction by sulfate-reducing bacteria and archaea, and assimilatory sulfate reduction by both prokaryotes and eukaryotes excluding animals.

## Modules complete in this genome
Cysteine biosynthesis, serine => cysteine (M00021)
Assimilatory sulfate reduction, plants, sulfate => H2S (M00987)
